One subsystem of iCZ946 (ecunha1996/model_analysis), a genome-scale metabolic model of an organism or community that the file does not name: 4 reactions and 2 genes.

1. ferrocytochrome c recycle, chloroplast
   2 Ferricytochrome c + NADH <-> 2 Ferrocytochrome c + H+ + NAD+  (chloroplast)

2. ferrocytochrome b5 recycle, cytosol
   2 Ferricytochrome b5 + NADH <-> 2 Ferrocytochrome b5 + H+ + NAD+  (cytoplasm)

3. electron transfer flavoprotein
   Electron transfer flavoprotein oxidized + FADH2 -> Electron transfer flavoprotein reduced + FAD  (mitochondrion)
   Genes: maker_Scaffold_1839-snap-gene-0.18

4. Electron transfer flavoprotein-ubiquinone oxidoreductase, EC 1.5.5.1
   Electron transfer flavoprotein reduced + Ubiquinone -> Electron transfer flavoprotein oxidized + Ubiquinol  (mitochondrion)
   Genes: genemark_Scaffold_1016-abinit-gene-0.16

Subsystem: Cofactor recycling